SRR9219941.asm1 (Gibbons-Lab/2021_microbiome_course_data): Central Metabolism
Organism: an organism or community that the file does not name
7 reactions and 12 genes.
The model file names no subsystems; reactions are grouped by the subsystem or pathway that their identifiers have in BiGG, VMH, KEGG or MetaCyc, so a group may be only a fragment of its pathway.

- 3-Hydroxypropanal + H+ + Nicotinamide adenine dinucleotide - reduced ⇌ 1,3-Propanediol + Nicotinamide adenine dinucleotide in the cytosol. 1,3-propanediol dehydrogenase (EC 1.1.1.202), encoded by k141_25_31.
- Flavin adenine dinucleotide oxidized + Glycerol 3-phosphate ⇌ Dihydroxyacetone phosphate + Flavin adenine dinucleotide reduced in the cytosol. Glycerol-3-phosphate dehydrogenase (FAD) (EC 1.1.5.3, 1.1.99.5), encoded by k141_33_2.
- Butanoyl-CoA ⇌ Isobutyryl-CoA in the cytosol. Isobutyryl-CoA mutase (EC 5.4.99.13), encoded by k141_92_54.
- Myo-Inositol + Nicotinamide adenine dinucleotide → 2-Inosose + H+ + Nicotinamide adenine dinucleotide - reduced in the cytosol. Inositol 2-dehydrogenase (EC 1.1.1.18), encoded by k141_224_32.
- Acetoacetate + Succinyl-CoA ⇌ Acetoacetyl-CoA + Succinate in the cytosol. 3-oxoacid CoA-transferase (Succinyl-CoA: acetoacetate) (EC 2.8.3.5), encoded by k141_92_58 or (k141_122_122 and k141_122_123).
- 2 H+ [periplasm] + Menaquinone 8 [cytosol] + Succinate [cytosol] → Fumarate [cytosol] + 2 H+ [cytosol] + Menaquinol 8 [cytosol]. Fumarate reductase / succinate dehydrogenase (irreversible) (periplasmic, membrane potential dissipating), encoded by k141_206_22.
- ATP + Phosphate + Pyruvate → AMP + H+ + Phosphoenolpyruvate + Diphosphate in the cytosol. Pyruvate,phosphate dikinase. (EC 2.7.9.1), encoded by k141_185_10 or k141_202_95 or k141_254_26 or k141_65_17.

Genes: k141_25_31, k141_206_22, k141_33_2, k141_92_54, k141_224_32, k141_92_58, k141_122_122, k141_122_123, k141_185_10, k141_202_95, k141_254_26, k141_65_17